245018.3 (emmamglass/ProbioticsAndWomensHealth): Limonene and pinene degradation
Organism: Anaerostipes hadrus
3 reactions and 4 genes.
The model file names no subsystems; reactions are grouped by the subsystem or pathway that their identifiers have in BiGG, VMH, KEGG or MetaCyc, so a group may be only a fragment of its pathway.
Identifiers like bprl:CL2_13720 are KEGG genes, often of other species, which seem to stand in for this genome's matching genes.

1. Perillyl-alcohol:NAD+ oxidoreductase, EC 1.1.1.144
   Perillyl alcohol + NAD <=> Perillaldehyde + NADH + H+  (cytosol)
   Genes: ag:AAC25032

2. Aldehyde:NAD+ oxidoreductase, EC 1.2.1.3
   H2O + NAD + Perillaldehyde <=> Perillic acid + NADH + 2 H+  (cytosol)
   Genes: bprl:CL2_13720

3. 4-isopropenyl-7-methyloxepan-2-one lactonohydrolase, EC 3.1.1.83
   (4S,7R)-4-Isopropenyl-7-methyl-2-oxo-oxepanone + H2O => (3S)-6-Hydroxy-3-isopropenyl-heptanoate + H+  (cytosol)
   Genes: lmoi:VV02_16325 or lmoi:VV02_08280